One subsystem of mko_bigg_model (xinlia/BuildGEM), a genome-scale metabolic model of Methylomonas koyamae: 3 reactions.
The model file names no subsystems; reactions are grouped by the subsystem or pathway that their identifiers have in BiGG, VMH, KEGG or MetaCyc, so a group may be only a fragment of its pathway.

- 3-Hydroxykynurenamine + O2 => 4,8-Dihydroxyquinoline + Hydrogen peroxide + Ammonium in the cytosol. 3-Hydroxykynurenamine:oxygen oxidoreductase(deaminating)(flavin-containing) (EC 1.4.3.4), no gene assigned. KEGG R04907; MetaNetX MNXR94907.
- Tryptamine cytosol + H2O + O2 => Hydrogen peroxide + Indole 3 acetaldehyde C10H9NO + Ammonium in the cytosol. Tryptamine:oxygen oxidoreductase(deaminating)(flavin-containing) (EC 1.4.3.21, 1.4.3.22, 1.4.3.4, 1.4.3.5, 1.4.3.6, 1.5.3.17), no gene assigned. KEGG R02173; MetaNetX MNXR104952.
- Serotonin + H2O + O2 => 5-Hydroxyindoleacetaldehyde + Hydrogen peroxide + Ammonium in the cytosol. 5-Hydroxytryptamine:oxygen oxidoreductase(deaminating)(flavin-containing) (EC 1.4.3.21, 1.4.3.22, 1.4.3.4), no gene assigned. KEGG R02908; MetaNetX MNXR95082.

Subsystem: Tryptophan metabolism